Path2Models BMID000000140778: Arginine and proline metabolism
Organism: Treponema pallidum subsp. pertenue (strain Gauthier)
11 reactions and 8 genes.
The model assigns no subsystems; reactions are grouped by the KEGG pathway of their KEGG reaction, so a group may be only a fragment of its pathway. Arrows are two-way because the pipeline did not curate directions.

reaction | equation | compartment | EC | gene rule | PMID
MNXR55820_i: L-Proline:NADP+ 5-oxidoreductase | 2 H(+) + (S)-1-pyrroline-5-carboxylate + NADPH ⇌ L-proline + NADP(+) | intracellular | 1.5.1.2 | TPEGAU_0797 | -
MNXR3012_i: trans-4-Hydroxy-L-proline:NADP+ 5-oxidoreductase | H(+) + H(+) + NADPH + 1-pyrroline-3-hydroxy-5-carboxylate ⇌ NADP(+) + trans-4-hydroxy-L-proline zwitterion | intracellular | 1.5.1.12, 1.5.1.2 | TPEGAU_0797 | -
MNXR3011_i: trans-4-Hydroxy-L-proline:NAD+ 5-oxidoreductase | H(+) + H(+) + NADH(2-) + 1-pyrroline-3-hydroxy-5-carboxylate ⇌ NAD(+) + trans-4-hydroxy-L-proline zwitterion | intracellular | 1.5.1.12, 1.5.1.2 | TPEGAU_0797 | -
MNXR59472_i: trans-4-Hydroxy-L-proline:(acceptor) oxidoreductase | H(+) + FADH2 + 1-pyrroline-3-hydroxy-5-carboxylate ⇌ trans-4-hydroxy-L-proline zwitterion + FAD | intracellular | 1.5.-.-, 1.5.1.12, 1.5.99.8 | TPEGAU_0797 | -
MNXR4062_i: L-Proline:NAD+ 5-oxidoreductase | H(+) + H(+) + NADH(2-) + (S)-1-pyrroline-5-carboxylate ⇌ L-proline + NAD(+) | intracellular | 1.5.1.2, 1.5.99.8 | TPEGAU_0797 | -
MNXR32818_i: L-glutamate:NAD+ oxidoreductase (deaminating) | H2O + NAD(+) + L-glutamate ⇌ H(+) + NADH(2-) + NH4(+) + 2-oxoglutarate | intracellular | 1.4.1.2, 1.4.1.3, 1.4.1.4 | TPEGAU_0735 | -
MNXR33333_i: L-Glutamate:NADP+ oxidoreductase (deaminating) | H2O + NADP(+) + L-glutamate ⇌ H(+) + NH4(+) + 2-oxoglutarate + NADPH | intracellular | 1.4.1.13, 1.4.1.2, 1.4.1.3, 1.4.1.4 | TPEGAU_0735 | -
MNXR56693_i: L-proline:(acceptor) oxidoreductase | H(+) + AH2 + (S)-1-pyrroline-5-carboxylate ⇌ L-proline + an oxidized electron acceptor | intracellular | 1.5.99.8 | TPEGAU_0797 | -
MNXR2454_i: L-glutamate-5-semialdehyde:NADP+ 5-oxidoreductase (phosphorylating) | H(+) + L-gamma-glutamyl phosphate(2-) + NADPH ⇌ L-glutamic 5-semialdehyde zwitterion + NADP(+) + phosphate | intracellular | 1.2.1.41 | TPEGAU_0350 | -
MNXR56317_i: D-4-Hydroxy-2-oxoglutarate glyoxylate-lyase | pyruvate + glyoxylate ⇌ D-4-hydroxy-2-oxoglutarate | intracellular | 4.1.1.3, 4.1.2.14, 4.1.3.16 | TPEGAU_0055 or TPEGAU_0056 or TPEGAU_0057 or TPEGAU_0568 | -
MNXR32778_i: ATP:L-glutamate 5-phosphotransferase | ATP + L-glutamate ⇌ L-gamma-glutamyl phosphate(2-) + ADP | intracellular | 2.7.2.11 | TPEGAU_0351 | -

Genes: TPEGAU_0797, TPEGAU_0055, TPEGAU_0056, TPEGAU_0057, TPEGAU_0568, TPEGAU_0351, TPEGAU_0350, TPEGAU_0735